One subsystem of Lactobacillus fermentum strain LAC FRN-92 (Tjmoutinho/Lactobacillus), a genome-scale metabolic model of Limosilactobacillus fermentum: 26 reactions and 22 genes.
The model file names no subsystems; reactions are grouped by the subsystem or pathway that their identifiers have in BiGG, VMH, KEGG or MetaCyc, so a group may be only a fragment of its pathway.

- H2O + H+ + Creatinine <=> NH3 + N-Methylhydantoin in the cytosol. Creatinine iminohydrolase (EC 3.5.4.1, 3.5.4.21), encoded by 1613_._136_._peg_._991.
- NH3 + 2,5-Dioxopentanoate => H2O + H+ + 1-Pyrroline-4-hydroxy-2-carboxylate in the cytosol. 1-Pyrroline-4-hydroxy-2-carboxylate aminohydrolase (decyclizing) (EC 3.5.4.22), encoded by 1613_._136_._peg_._989.
- H2O + NADP + gamma-glutamyl-gamma-butyraldehyde => NADPH + 2 H+ + gamma-Glutamyl-GABA in the cytosol. gamma-glutamyl-gamma aminobutyric acid dehydrogenase (EC 1.2.1.-), encoded by 1613_._136_._peg_._1607.
- H2O + L-Arginine => NH3 + Citrulline in the cytosol. L-Arginine iminohydrolase (EC 3.5.3.6), encoded by 1613_._136_._peg_._68 or 1613_._136_._peg_._68.
- 2-Oxoglutarate + N-Acetylornithine <=> L-Glutamate + 2-Acetamido-5-oxopentanoate in the cytosol. N2-Acetyl-L-ornithine:2-oxoglutarate aminotransferase (EC 2.6.1.11), encoded by 1613_._136_._peg_._1196.
- ATP + L-Glutamate <=> ADP + L-Glutamyl 5-phosphate in the cytosol. ATP:L-glutamate 5-phosphotransferase (EC 2.7.2.11), encoded by 1613_._136_._peg_._1637.
- NADPH + H+ + L-Glutamyl 5-phosphate => NADP + Phosphate + L-Glutamate5-semialdehyde in the cytosol. L-glutamate-5-semialdehyde:NADP+ 5-oxidoreductase (phosphorylating) (EC 1.2.1.41), encoded by 1613_._136_._peg_._1638.
- L-Glutamate5-semialdehyde => H2O + H+ + 1-Pyrroline-5-carboxylate in the cytosol. L-glutamate 5-semialdehyde dehydratase (spontaneous), no gene assigned.
- NADP + L-Proline <=> NADPH + 2 H+ + 1-Pyrroline-5-carboxylate in the cytosol. L-Proline:NADP+ 5-oxidoreductase (EC 1.5.1.2), encoded by 1613_._136_._peg_._1785.
- NAD + L-Proline <=> NADH + 2 H+ + 1-Pyrroline-5-carboxylate in the cytosol. L-Proline:NAD+ 5-oxidoreductase (EC 1.5.1.2), encoded by 1613_._136_._peg_._1785.
- Acetyl-CoA + L-Glutamate => CoA + H+ + N-Acetyl-L-glutamate in the cytosol. Acetyl-CoA:L-glutamate N-acetyltransferase (EC 2.3.1.1), encoded by 1613_._136_._peg_._1198.
- L-Glutamate + N-Acetylornithine <=> Ornithine + N-Acetyl-L-glutamate in the cytosol. N2-Acetyl-L-ornithine:L-glutamate N-acetyltransferase (EC 2.3.1.35), encoded by 1613_._136_._peg_._1198.
- Ornithine + H+ => CO2 + Putrescine in the cytosol. L-ornithine carboxy-lyase (putrescine-forming) (EC 4.1.1.17), encoded by 1613_._136_._peg_._1613.
- Ornithine => NH3 + L-Proline in the cytosol. L-ornithine ammonia-lyase (cyclizing; L-proline-forming) (EC 4.3.1.12), encoded by 1613_._136_._peg_._1526.
- L-Arginine + GABA <=> Ornithine + 4-Guanidinobutanoate in the cytosol. L-Arginine:4-aminobutanoate amidinotransferase (EC 2.1.4.1), encoded by 1613_._136_._peg_._1268.
- Ornithine + Carbamoylphosphate => Phosphate + H+ + Citrulline in the cytosol. Carbamoyl-phosphate:L-ornithine carbamoyltransferase (EC 2.1.3.3), encoded by 1613_._136_._peg_._70.
- H2O + 4-Guanidinobutanoate <=> Urea + GABA in the cytosol. 4-Guanidinobutanoate amidinohydrolase (EC 3.5.3.7), encoded by 1613_._136_._peg_._1684.
- ATP + N-Acetyl-L-glutamate <=> ADP + n-acetylglutamyl-phosphate in the cytosol. ATP:N-acetyl-L-glutamate 5-phosphotransferase (EC 2.7.2.8), encoded by 1613_._136_._peg_._1197 or 1613_._136_._peg_._1197.
- NADPH + H+ + n-acetylglutamyl-phosphate => NADP + Phosphate + 2-Acetamido-5-oxopentanoate in the cytosol. N-acetyl-L-glutamate-5-semialdehyde:NADP+ 5-oxidoreductase (phosphrylating) (EC 1.2.1.38), encoded by 1613_._136_._peg_._1199.
- H2O + 4-Guanidinobutanamide => NH3 + 4-Guanidinobutanoate in the cytosol. 4-Guanidinobutanamide amidohydrolase (EC 3.5.1.4), encoded by 1613_._136_._peg_._27.
- H2O + L-Arginine => Ornithine + Urea in the cytosol. L-Arginine amidinohydrolase (EC 3.5.3.1), encoded by 1613_._136_._peg_._1250.
- Carbamoylphosphate + N-Acetylornithine => Phosphate + H+ + N-Acetyl-L-citrulline in the cytosol. carbamoyl-phosphate:N2-acetyl-L-ornithine carbamoyltransferase (EC 2.1.3.9), encoded by 1613_._136_._peg_._1266 or 1613_._136_._peg_._1269.
- H2O + NAD + 4-Aminobutanal => NADH + 2 H+ + GABA in the cytosol. 4-aminobutanal:NAD+ 1-oxidoreductase (EC 1.2.1.-, 1.2.1.19, 1.2.1.3), encoded by 1613_._136_._peg_._1607.
- H2O + NAD + gamma-glutamyl-gamma-butyraldehyde => NADH + 2 H+ + gamma-Glutamyl-GABA in the cytosol. rxn05126 (EC 1.2.1.-), encoded by 1613_._136_._peg_._1607.
- 2 H2O + 2 H+ + N2-Succinyl-L-arginine => CO2 + 2 NH3 + N2-Succinyl-L-ornithine in the cytosol. N2-succinyl-L-arginine iminohydrolase (decarboxylating) (EC 2.6.1.69, 3.5.3.23), encoded by 1613_._136_._peg_._68.
- H2O + 3 H+ + Allophanate => 2 CO2 + 2 NH3 in the cytosol. Urea-1-carboxylate amidohydrolase (EC 3.5.1.54), encoded by 1613_._136_._peg_._171 and 1613_._136_._peg_._172.

Genes: 1613_._136_._peg_._1637, 1613_._136_._peg_._1198, 1613_._136_._peg_._991, 1613_._136_._peg_._1613, 1613_._136_._peg_._989, 1613_._136_._peg_._1607, 1613_._136_._peg_._68, 1613_._136_._peg_._1526, 1613_._136_._peg_._1196, 1613_._136_._peg_._27, 1613_._136_._peg_._1684, 1613_._136_._peg_._1197, 1613_._136_._peg_._1250, 1613_._136_._peg_._1785, 1613_._136_._peg_._1266, 1613_._136_._peg_._1269, 1613_._136_._peg_._1268, 1613_._136_._peg_._1638, 1613_._136_._peg_._1199, 1613_._136_._peg_._171, 1613_._136_._peg_._172, 1613_._136_._peg_._70

Subsystem: Arginine and proline metabolism